One subsystem of SRR9205864.asm1 (Gibbons-Lab/2021_microbiome_course_data), a genome-scale metabolic model of an organism or community that the file does not name: 31 reactions and 12 genes.
The model file names no subsystems; reactions are grouped by the subsystem or pathway that their identifiers have in BiGG, VMH, KEGG or MetaCyc, so a group may be only a fragment of its pathway.

- H2O + Linoleic coenzyme A -> CoA + H+ + Linoleic acid (all cis C18:2) n-6 in the cytosol. Linoleoyl-CoA hydrolase (18:2(9Z,12Z)) (EC 3.1.2.2), no gene assigned.
- ATP + CoA + Tetradecenoate (n-C14:1) -> AMP + Diphosphate + Tetradecenoyl-CoA (n-C14:1CoA) in the cytosol. Fatty acid  CoA ligase  tetradecenoate (EC 6.2.1.3), encoded by k141_1181_1 or k141_2757_325 or k141_2922_111 or k141_334_35 or k141_3467_388 or k141_3467_46 or k141_578_186.
- ATP + CoA + Hexanoate (n-C6:0) -> AMP + Hexanoyl-CoA (n-C6:0CoA) + Diphosphate in the cytosol. Fatty acid  CoA ligase  hexanoate, encoded by k141_2757_325.
- ATP [cytosol] + CoA [cytosol] + H+ [periplasm] + Heptanoate [periplasm] -> AMP [cytosol] + H+ [cytosol] + Heptanoyl-COA [cytosol] + Diphosphate [cytosol]. Fatty acid  CoA ligase  heptanoate transport via vectoral Co A coupling, encoded by k141_2757_325 or k141_578_4.
- FAD + Heptanoyl-COA + 2 H+ <-> FADH2 + Hep 2 enoyl CoA in the cytosol. Acyl CoA dehydrogenase  heptanoyl CoA, no gene assigned.
- H2O + Heptanoyl-COA -> CoA + H+ + Heptanoate in the cytosol. Fatty acid CoA thioesterase  heptanoate, no gene assigned.
- ATP + CoA + Heptanoate -> AMP + Heptanoyl-COA + Diphosphate in the cytosol. Acyl-CoA synthetase (7:0), encoded by k141_2757_325 or k141_334_35.
- ATP [cytosol] + CoA [cytosol] + H+ [periplasm] + 5 phenylvaleric acid [periplasm] -> AMP [cytosol] + H+ [cytosol] + Diphosphate [cytosol] + Phenyl Pentanoyl CoA Phe C50CoA [cytosol]. Fatty acid  CoA ligase  Phenyl pentanoate transport via vectoral Co A coupling, encoded by k141_2757_325 or k141_578_4.
- FAD + Phenyl Pentanoyl CoA Phe C50CoA + 2 H+ <-> FADH2 + Phenyl pent 2 enoyl CoA in the cytosol. Acyl CoA dehydrogenase  Phenylpentanoyl CoA, no gene assigned.
- ATP [cytosol] + CoA [cytosol] + H+ [periplasm] + 6 Phenylhexanoic acid [periplasm] -> AMP [cytosol] + H+ [cytosol] + Phenyl Hexanoyl CoA Phe C160CoA [cytosol] + Diphosphate [cytosol]. Fatty acid  CoA ligase  Phenyl hexanoate transport via vectoral Co A coupling, encoded by k141_2757_325 or k141_578_4.
- FAD + Phenyl Hexanoyl CoA Phe C160CoA + 2 H+ <-> FADH2 + Phenyl hexa 2 enoyl CoA in the cytosol. Acyl CoA dehydrogenase  Phenylhexanoyl CoA, no gene assigned.
- ATP [cytosol] + CoA [cytosol] + H+ [periplasm] + 7 Phenylheptanoic acid [periplasm] -> AMP [cytosol] + H+ [cytosol] + Phenyl Heptanoyl CoA Phe C70CoA [cytosol] + Diphosphate [cytosol]. Fatty acid  CoA ligase  Phenyl heptanoate transport via vectoral Co A coupling, encoded by k141_2757_325 or k141_578_4.
- FAD + Phenyl Heptanoyl CoA Phe C70CoA + 2 H+ <-> FADH2 + Phenyl hepta 2 enoyl CoA in the cytosol. Acyl CoA dehydrogenase  Phenylheptanoyl CoA, no gene assigned.
- ATP [cytosol] + CoA [cytosol] + H+ [periplasm] + 8 Phenyloctanoic acid [periplasm] -> AMP [cytosol] + H+ [cytosol] + Phenyl Octanoyl CoA Phe C80CoA [cytosol] + Diphosphate [cytosol]. Fatty acid  CoA ligase  Phenyl octanoate transport via vectoral Co A coupling, encoded by k141_2757_325 or k141_578_4.
- FAD + Phenyl Octanoyl CoA Phe C80CoA + 2 H+ <-> FADH2 + Phenyl octa 2 enoyl CoA in the cytosol. Acyl CoA dehydrogenase  Phenyloctanoyl CoA, no gene assigned.
- H2O + Vaccenyl coenzyme A -> CoA + H+ + Vaccenic acid in the cytosol. Palmitoyl Coenzyme A Hydrolase, no gene assigned.
- H+ + Malonyl CoA -> Acetyl-CoA + CO2 in the cytosol. Malonyl-CoA Decarboxylase cytoplasmic (EC 4.1.1.9), encoded by k141_2337_2 and k141_2757_44.
- Acetyl-CoA + 8 H+ + 3 Malonyl CoA + 6 NADPH -> 3 CO2 + 4 CoA + 2 H2O + 6 NADP+ + Octanoate (n-C8:0) in the cytosol. Fatty acid synthase  n C80   lumped reaction (EC 2.3.1.85), encoded by k141_578_36.
- 3 H+ + Malonyl CoA + 2 NADPH + Octanoate (n-C8:0) -> CO2 + CoA + Decanoate (n-C10:0) + H2O + 2 NADP+ in the cytosol. Fatty acid synthase  n C100 (EC 2.3.1.85), encoded by k141_578_36.
- Decanoate (n-C10:0) + 3 H+ + Malonyl CoA + 2 NADPH -> CO2 + CoA + Dodecanoate (n-C12:0) + H2O + 2 NADP+ in the cytosol. Fatty acid synthase  n C120 (EC 2.3.1.85), encoded by k141_578_36.
- Dodecanoate (n-C12:0) + 3 H+ + Malonyl CoA + 2 NADPH -> CO2 + CoA + H2O + 2 NADP+ + Tetradecanoate (n-C14:0) in the cytosol. Fatty acid synthase  n C140 (EC 2.3.1.85), encoded by k141_3074_55 or k141_578_36.
- 3 H+ + Malonyl CoA + 2 NADPH + Tetradecanoate (n-C14:0) -> CO2 + CoA + H2O + Hexadecanoate (n-C16:0) + 2 NADP+ in the cytosol. Fatty acid synthase  n C160 (EC 2.3.1.85), encoded by k141_578_36.
- 3 H+ + Hexadecanoate (n-C16:0) + Malonyl CoA + 2 NADPH -> CO2 + CoA + H2O + 2 NADP+ + Octadecanoate (n-C18:0) in the cytosol. Fatty acid synthase  n C180 (EC 2.3.1.85), encoded by k141_578_36.
- 4 H+ + Hexadecanoate (n-C16:0) + Malonyl CoA + 3 NADPH + O2 -> CO2 + CoA + 3 H2O + 3 NADP+ + Octadecenoate (n-C18:1) in the cytosol. Fatty acid synthase  n C181, encoded by k141_578_36.
- 4 H+ + Malonyl CoA + 3 NADPH + O2 + Tetradecanoate (n-C14:0) -> CO2 + CoA + 3 H2O + Hexadecenoate (n-C16:1) + 3 NADP+ in the cytosol. Fatty acid synthase  n C161, encoded by k141_578_36.
- ATP + 8 CoA + 6 FAD + 7 H2O + Hexadecenoate (n-C16:1) + 7 NAD+ -> 8 Acetyl-CoA + AMP + 6 FADH2 + 7 H+ + 7 NADH + Diphosphate in the cytosol. FAO11, no gene assigned.
- ATP + CoA + Dodecanoate (n-C12:0) -> AMP + Dodecanoyl-CoA (n-C12:0CoA) + Diphosphate in the cytosol. Long-Chain-Fatty-Acid Coenzyme A Ligase, encoded by k141_1181_1 or k141_2757_325 or k141_2922_111 or k141_334_35 or k141_3467_388 or k141_578_186.
- H2O + Pentanoyl-CoA -> CoA + H+ + Pentanoate in the cytosol. Fatty acid CoA thioesterase  pentanoate, no gene assigned.
- ATP + CoA + Pentanoate -> AMP + Diphosphate + Pentanoyl-CoA in the cytosol. Fatty acid  CoA ligase  pentanoate, encoded by k141_2757_325.
- H2O + Nonanoyl CoA -> CoA + H+ + Nonanoate in the cytosol. Fatty acid CoA thioesterase  nonanoate, no gene assigned.
- ATP + CoA + Nonanoate -> AMP + Nonanoyl CoA + Diphosphate in the cytosol. Fatty acid  CoA ligase  nonanoic acid, encoded by k141_2757_325.

Genes: k141_1181_1, k141_2757_325, k141_2922_111, k141_334_35, k141_3467_388, k141_3467_46, k141_578_186, k141_578_4, k141_578_36, k141_3074_55, k141_2337_2, k141_2757_44

Subsystem: Fatty Acid Metabolism